One subsystem of SRR9222117.asm1 (Gibbons-Lab/2021_microbiome_course_data), a genome-scale metabolic model of an organism or community that the file does not name: 7 reactions and 7 genes.
The model file names no subsystems; reactions are grouped by the subsystem or pathway that their identifiers have in BiGG, VMH, KEGG or MetaCyc, so a group may be only a fragment of its pathway.

reaction | equation | compartment | EC | gene rule | PMID
Acetyl-CoA C-acyltransferase (hexanoyl-CoA) (r) | Acetyl-CoA + Hexanoyl-CoA (n-C6:0CoA) <=> 3-Oxooctanoyl-CoA + Coenzyme A | cytosol | 2.3.1.9 | - | -
Acetyl-CoA carboxylase | Acetyl-CoA + ATP + Bicarbonate => ADP + H+ + Malonyl CoA + Phosphate | cytosol | 6.4.1.2 | k141_157_56 or k141_158_10 or k141_158_11 or k141_158_12 or (k141_158_10 and k141_158_12) or (k141_158_11 and k141_158_12) or (k141_158_10 and k141_158_11 and k141_158_12 and k141_158_13) or (k141_157_56 and k141_158_10 and k141_158_11 and k141_158_12 and k141_158_13) | -
Malonyl-CoA-ACP transacylase | Acyl carrier protein + Malonyl CoA <=> Coenzyme A + Malonyl-[acyl-carrier protein] | cytosol | 2.3.1.-, 2.3.1.0, 2.3.1.39, 2.3.1.85, 2.3.1.86 | k141_158_115 or k141_158_7 or (k141_158_115 and k141_158_7) | -
Acyl-CoA dehydrogenase (tetradecanoyl-CoA) | Flavin adenine dinucleotide oxidized + Tetradecanoyl-CoA (n-C14:0CoA) <=> Flavin adenine dinucleotide reduced + Trans-Tetradec-2-enoyl-CoA | cytosol | 1.3.3.6, 1.3.8.7, 1.3.8.8, 1.3.8.9, 1.3.99.-, 1.3.99.3 | - | -
3-cis-2-trans-enoyl-CoA isomerase | Tetradecenoyl-CoA (n-C14:1CoA) <=> Trans-Tetradec-2-enoyl-CoA | cytosol | 5.3.3.8 | - | -
Acyl-CoA dehydrogenase (hexadecanoyl-CoA) | Flavin adenine dinucleotide oxidized + Palmitoyl-CoA (n-C16:0CoA) <=> Flavin adenine dinucleotide reduced + Trans-Hexadec-2-enoyl-CoA | cytosol | 1.3.3.6, 1.3.8.7, 1.3.8.8, 1.3.8.9, 1.3.99.-, 1.3.99.3 | - | -
3-cis-2-trans-enoyl-CoA isomerase | Hexadecenoyl-CoA (n-C16:1CoA) <=> Trans-Hexadec-2-enoyl-CoA | cytosol | 5.3.3.8 | - | -

Subsystem: Membrane Lipid Metabolism